One subsystem of SRR9222089.asm1 (Gibbons-Lab/2021_microbiome_course_data), a genome-scale metabolic model of an organism or community that the file does not name: 21 reactions and 30 genes.
The model file names no subsystems; reactions are grouped by the subsystem or pathway that their identifiers have in BiGG, VMH, KEGG or MetaCyc, so a group may be only a fragment of its pathway.

1. AADb
   Acetate + ATP ⇌ Acetyl-adenylate + Diphosphate  (cytosol)
   Genes: k141_350_191 or k141_576_8

2. AADa
   Acetyl-adenylate + Coenzyme A ⇌ Acetyl-CoA + AMP  (cytosol)
   Genes: k141_350_191 or k141_576_8

3. Acetaldehyde dehydrogenase (acetylating), EC 1.2.1.10
   Acetaldehyde + Coenzyme A + Nicotinamide adenine dinucleotide ⇌ Acetyl-CoA + H+ + Nicotinamide adenine dinucleotide - reduced  (cytosol)
   Genes: k141_349_100

4. Phosphotransacetylase, EC 2.3.1.8
   Acetyl-CoA + Phosphate ⇌ Acetyl phosphate + Coenzyme A  (cytosol)
   Genes: k141_402_21 or k141_72_36

5. Acetate kinase, EC 2.7.2.1, 2.7.2.15
   Acetate + ATP ⇌ Acetyl phosphate + ADP  (cytosol)
   Genes: k141_143_80 or k141_72_35

6. Succinyl-CoA:acetate CoA transferase, EC 2.8.3.18
   Acetate + Succinyl-CoA ⇌ Acetyl-CoA + Succinate  (cytosol)
   Genes: k141_500_112

7. 2-alpha-Hydroxyethylthiamine diphosphate lipoamide
   Hydroxy ethyl Thiamin diphosphate + Lipoamide ⇌ S-Acetyldihydrolipoamide + Thiamine diphosphate  (cytosol)
   Genes: k141_349_110

8. Acetyl-CoA synthetase, EC 6.2.1.1
   Acetate + ATP + Coenzyme A → Acetyl-CoA + AMP + Diphosphate  (cytosol)
   Genes: k141_350_191 or k141_576_8

9. Alcohol dehydrogenase (L-lactaldehyde), EC 1.1.1.21, 1.1.1.6, 1.1.1.78
   L-Lactaldehyde + Nicotinamide adenine dinucleotide ⇌ H+ + Methylglyoxal + Nicotinamide adenine dinucleotide - reduced  (cytosol)
   Genes: k141_418_56

10. MLG
   Reduced glutathione + H+ + Methylglyoxal → S-lactoyl-glutathione  (cytosol)
   Genes: k141_143_90

11. SLGH
   H2O + S-lactoyl-glutathione → Reduced glutathione + 2 H+ + D-Lactate  (cytosol)
   Genes: k141_513_27

12. D-lactate dehydrogenase, EC 1.1.1.28
   D-Lactate + Nicotinamide adenine dinucleotide ⇌ H+ + Nicotinamide adenine dinucleotide - reduced + Pyruvate  (cytosol)
   Genes: k141_550_183 or k141_589_100

13. Pyruvate formate lyase, EC 2.3.1.54
   Coenzyme A + Pyruvate → Acetyl-CoA + Formate  (cytosol)
   Genes: k141_349_52 or k141_72_14 or (k141_349_51 and k141_349_52) or (k141_349_52 and k141_543_136) or (k141_72_13 and k141_72_14)

14. Pyruvate flavodoxin oxidoreductase, EC 1.2.7.-, 1.2.7.1
   Coenzyme A + Flavodoxin (oxidized) - obsolete + H+ + Pyruvate → Acetyl-CoA + CO2 + Flavodoxin (reduced) - obsolete  (cytosol)
   Genes: k141_402_66 or (k141_402_66 and k141_72_1)

15. Pyruvate oxidase
   H+ + O2 + Phosphate + Pyruvate → Acetyl phosphate + CO2 + Hydrogen peroxide  (cytosol)
   Genes: k141_589_170

16. Aldose reductase (acetol)
   Acetol cytosol + H+ + Nicotinamide adenine dinucleotide phosphate - reduced → (S)-Propane-1,2-diol + Nicotinamide adenine dinucleotide phosphate  (cytosol)
   Genes: k141_129_24 or k141_129_62

17. Sodium transport out via ABC system, EC 3.6.3.15, 3.6.3.7
   ATP [cytosol] + H2O [cytosol] + Sodium [cytosol] → ADP [cytosol] + H+ [cytosol] + Sodium [extracellular space] + Phosphate [cytosol]
   Genes: k141_90_129 or (k141_349_10 and k141_349_11)

18. Oxaloacetate decarboxylase, EC 1.1.1.38, 1.1.1.40, 4.1.1.3
   H+ + Oxaloacetate → CO2 + Pyruvate  (cytosol)
   Genes: k141_402_21 or (k141_373_219 and k141_530_43)

19. Oxaloacetate decarboxylase sodium pump
   H+ [cytosol] + 2 Sodium [cytosol] + Oxaloacetate [cytosol] → CO2 [cytosol] + 2 Sodium [periplasm] + Pyruvate [cytosol]
   Genes: k141_373_219 and k141_530_43

20. Alcohol dehydrogenase  reverse rxn  acetaldehyde   ethanol, EC 1.1.1.1, 1.1.1.71
   Acetaldehyde + H+ + Nicotinamide adenine dinucleotide - reduced ⇌ Ethanol + Nicotinamide adenine dinucleotide  (cytosol)
   Genes: k141_349_100

21. Alcohol dehydrogenase (ethanol), EC 1.1.1.1, 1.1.1.71
   Ethanol + Nicotinamide adenine dinucleotide ⇌ Acetaldehyde + H+ + Nicotinamide adenine dinucleotide - reduced  (cytosol)
   Genes: k141_349_100 or k141_350_147

Subsystem: Pyruvate metabolism